Reactions with no subsystem in Komagataella phaffii GS115 (part 103 of 129)
Subsystem of modelPP_EST (edkerk/pcSecYeastSpecies), a genome-scale metabolic model of Komagataella phaffii GS115. It holds 18090 reactions and 849 genes.

reaction | equation | compartment | EC | gene rule | PMID
r_PAS_chr3_0703_peptide_translation | 4054 H2O + 2027 ATP + 2027 GTP + 35 L-Tyrosyl-tRNA(Tyr) + 61 L-Alanyl-tRNA(Ala) + 42 L-Arginyl-tRNA(Arg) + 52 L-Asparaginyl-tRNA(Asn) + 14 L-Cysteinyl-tRNA(Cys) + 35 L-Glutaminyl-tRNA(Gln) + 47 Glycyl-tRNA(Gly) + 20 L-Histidyl-tRNA(His) + 69 L-Isoleucyl-tRNA(Ile) + 100 L-Leucyl-tRNA(Leu) + 86 L-Lysine-tRNA (Lys) + 25 L-Methionyl-tRNA (Met) + 44 L-Phenylalanyl-tRNA(Phe) + 49 L-Prolyl-tRNA(Pro) + 74 L-Seryl-tRNA(Ser) + 62 L-Threonyl-tRNA(Thr) + 22 L-Tryptophanyl-tRNA(Trp) + 49 L-Valyl-tRNA(Val) + 57 L-Aspartyl-tRNA(Asp) + 70 L-Glutamyl-tRNA(Glu) → 4054 H+ + 4054 Phosphate + 2027 ADP + 2027 GDP + 35 tRNA(Tyr) + 61 tRNA(Ala) + 42 tRNA(Arg) + 52 tRNA(Asn) + 14 tRNA(Cys) + 35 tRNA(Gln) + 47 tRNA(Gly) + 20 tRNA(His) + 69 tRNA(Ile) + 100 tRNA(Leu) + 86 tRNA(Lys) + 25 tRNA(Met) + 44 tRNA(Phe) + 49 tRNA(Pro) + 74 tRNA(Ser) + 62 tRNA(Thr) + 22 tRNA(Trp) + 49 tRNA(Val) + 57 tRNA(Asp) + 70 tRNA (Glu) + PAS_chr3_0703_peptide | cytoplasm | - | - | -
r_PAS_chr3_0704_peptide_translation | 926 H2O + 463 ATP + 463 GTP + 3 L-Tyrosyl-tRNA(Tyr) + 24 L-Alanyl-tRNA(Ala) + 12 L-Arginyl-tRNA(Arg) + 6 L-Asparaginyl-tRNA(Asn) + 7 L-Glutaminyl-tRNA(Gln) + 8 Glycyl-tRNA(Gly) + 15 L-Isoleucyl-tRNA(Ile) + 26 L-Leucyl-tRNA(Leu) + 29 L-Lysine-tRNA (Lys) + 3 L-Methionyl-tRNA (Met) + 9 L-Phenylalanyl-tRNA(Phe) + 2 L-Prolyl-tRNA(Pro) + 16 L-Seryl-tRNA(Ser) + 6 L-Threonyl-tRNA(Thr) + 19 L-Valyl-tRNA(Val) + 14 L-Aspartyl-tRNA(Asp) + 32 L-Glutamyl-tRNA(Glu) → 926 H+ + 926 Phosphate + 463 ADP + 463 GDP + 3 tRNA(Tyr) + 24 tRNA(Ala) + 12 tRNA(Arg) + 6 tRNA(Asn) + 7 tRNA(Gln) + 8 tRNA(Gly) + 15 tRNA(Ile) + 26 tRNA(Leu) + 29 tRNA(Lys) + 3 tRNA(Met) + 9 tRNA(Phe) + 2 tRNA(Pro) + 16 tRNA(Ser) + 6 tRNA(Thr) + 19 tRNA(Val) + 14 tRNA(Asp) + 32 tRNA (Glu) + PAS_chr3_0704_peptide | cytoplasm | - | - | -
r_PAS_chr3_0707_peptide_translation | 1250 H2O + 625 ATP + 625 GTP + 11 L-Tyrosyl-tRNA(Tyr) + 11 L-Alanyl-tRNA(Ala) + 11 L-Arginyl-tRNA(Arg) + 17 L-Asparaginyl-tRNA(Asn) + 3 L-Cysteinyl-tRNA(Cys) + 11 L-Glutaminyl-tRNA(Gln) + 18 Glycyl-tRNA(Gly) + 8 L-Histidyl-tRNA(His) + 16 L-Isoleucyl-tRNA(Ile) + 20 L-Leucyl-tRNA(Leu) + 20 L-Lysine-tRNA (Lys) + 3 L-Methionyl-tRNA (Met) + 14 L-Phenylalanyl-tRNA(Phe) + 16 L-Prolyl-tRNA(Pro) + 30 L-Seryl-tRNA(Ser) + 18 L-Threonyl-tRNA(Thr) + 5 L-Tryptophanyl-tRNA(Trp) + 22 L-Valyl-tRNA(Val) + 26 L-Aspartyl-tRNA(Asp) + 32 L-Glutamyl-tRNA(Glu) → 1250 H+ + 1250 Phosphate + 625 ADP + 625 GDP + 11 tRNA(Tyr) + 11 tRNA(Ala) + 11 tRNA(Arg) + 17 tRNA(Asn) + 3 tRNA(Cys) + 11 tRNA(Gln) + 18 tRNA(Gly) + 8 tRNA(His) + 16 tRNA(Ile) + 20 tRNA(Leu) + 20 tRNA(Lys) + 3 tRNA(Met) + 14 tRNA(Phe) + 16 tRNA(Pro) + 30 tRNA(Ser) + 18 tRNA(Thr) + 5 tRNA(Trp) + 22 tRNA(Val) + 26 tRNA(Asp) + 32 tRNA (Glu) + PAS_chr3_0707_peptide | cytoplasm | - | - | -
r_PAS_chr3_0726_peptide_translation | 630 H2O + 315 ATP + 315 GTP + 3 L-Tyrosyl-tRNA(Tyr) + 11 L-Alanyl-tRNA(Ala) + 6 L-Arginyl-tRNA(Arg) + 8 L-Asparaginyl-tRNA(Asn) + 5 L-Cysteinyl-tRNA(Cys) + 6 L-Glutaminyl-tRNA(Gln) + 8 Glycyl-tRNA(Gly) + 3 L-Histidyl-tRNA(His) + 8 L-Isoleucyl-tRNA(Ile) + 19 L-Leucyl-tRNA(Leu) + 9 L-Lysine-tRNA (Lys) + 5 L-Methionyl-tRNA (Met) + 10 L-Phenylalanyl-tRNA(Phe) + 9 L-Prolyl-tRNA(Pro) + 12 L-Seryl-tRNA(Ser) + 10 L-Threonyl-tRNA(Thr) + 7 L-Valyl-tRNA(Val) + 8 L-Aspartyl-tRNA(Asp) + 10 L-Glutamyl-tRNA(Glu) → 630 H+ + 630 Phosphate + 315 ADP + 315 GDP + 3 tRNA(Tyr) + 11 tRNA(Ala) + 6 tRNA(Arg) + 8 tRNA(Asn) + 5 tRNA(Cys) + 6 tRNA(Gln) + 8 tRNA(Gly) + 3 tRNA(His) + 8 tRNA(Ile) + 19 tRNA(Leu) + 9 tRNA(Lys) + 5 tRNA(Met) + 10 tRNA(Phe) + 9 tRNA(Pro) + 12 tRNA(Ser) + 10 tRNA(Thr) + 7 tRNA(Val) + 8 tRNA(Asp) + 10 tRNA (Glu) + PAS_chr3_0726_peptide | cytoplasm | - | - | -
r_PAS_chr3_0731_peptide_translation | 2458 H2O + 1229 ATP + 1229 GTP + 8 L-Tyrosyl-tRNA(Tyr) + 63 L-Alanyl-tRNA(Ala) + 25 L-Arginyl-tRNA(Arg) + 24 L-Asparaginyl-tRNA(Asn) + 3 L-Cysteinyl-tRNA(Cys) + 22 L-Glutaminyl-tRNA(Gln) + 40 Glycyl-tRNA(Gly) + 5 L-Histidyl-tRNA(His) + 38 L-Isoleucyl-tRNA(Ile) + 50 L-Leucyl-tRNA(Leu) + 50 L-Lysine-tRNA (Lys) + 8 L-Methionyl-tRNA (Met) + 29 L-Phenylalanyl-tRNA(Phe) + 20 L-Prolyl-tRNA(Pro) + 44 L-Seryl-tRNA(Ser) + 43 L-Threonyl-tRNA(Thr) + L-Tryptophanyl-tRNA(Trp) + 49 L-Valyl-tRNA(Val) + 45 L-Aspartyl-tRNA(Asp) + 47 L-Glutamyl-tRNA(Glu) → 2458 H+ + 2458 Phosphate + 1229 ADP + 1229 GDP + 8 tRNA(Tyr) + 63 tRNA(Ala) + 25 tRNA(Arg) + 24 tRNA(Asn) + 3 tRNA(Cys) + 22 tRNA(Gln) + 40 tRNA(Gly) + 5 tRNA(His) + 38 tRNA(Ile) + 50 tRNA(Leu) + 50 tRNA(Lys) + 8 tRNA(Met) + 29 tRNA(Phe) + 20 tRNA(Pro) + 44 tRNA(Ser) + 43 tRNA(Thr) + tRNA(Trp) + 49 tRNA(Val) + 45 tRNA(Asp) + 47 tRNA (Glu) + PAS_chr3_0731_peptide | cytoplasm | - | - | -
r_PAS_chr3_0733_peptide_translation | 2250 H2O + 1125 ATP + 1125 GTP + 28 L-Tyrosyl-tRNA(Tyr) + 31 L-Alanyl-tRNA(Ala) + 28 L-Arginyl-tRNA(Arg) + 22 L-Asparaginyl-tRNA(Asn) + 13 L-Cysteinyl-tRNA(Cys) + 7 L-Glutaminyl-tRNA(Gln) + 45 Glycyl-tRNA(Gly) + 9 L-Histidyl-tRNA(His) + 38 L-Isoleucyl-tRNA(Ile) + 53 L-Leucyl-tRNA(Leu) + 40 L-Lysine-tRNA (Lys) + 14 L-Methionyl-tRNA (Met) + 27 L-Phenylalanyl-tRNA(Phe) + 27 L-Prolyl-tRNA(Pro) + 44 L-Seryl-tRNA(Ser) + 36 L-Threonyl-tRNA(Thr) + 4 L-Tryptophanyl-tRNA(Trp) + 32 L-Valyl-tRNA(Val) + 35 L-Aspartyl-tRNA(Asp) + 29 L-Glutamyl-tRNA(Glu) → 2250 H+ + 2250 Phosphate + 1125 ADP + 1125 GDP + 28 tRNA(Tyr) + 31 tRNA(Ala) + 28 tRNA(Arg) + 22 tRNA(Asn) + 13 tRNA(Cys) + 7 tRNA(Gln) + 45 tRNA(Gly) + 9 tRNA(His) + 38 tRNA(Ile) + 53 tRNA(Leu) + 40 tRNA(Lys) + 14 tRNA(Met) + 27 tRNA(Phe) + 27 tRNA(Pro) + 44 tRNA(Ser) + 36 tRNA(Thr) + 4 tRNA(Trp) + 32 tRNA(Val) + 35 tRNA(Asp) + 29 tRNA (Glu) + PAS_chr3_0733_peptide | cytoplasm | - | - | -
r_PAS_chr3_0735_peptide_translation | 1710 H2O + 855 ATP + 855 GTP + 20 L-Tyrosyl-tRNA(Tyr) + 29 L-Alanyl-tRNA(Ala) + 15 L-Arginyl-tRNA(Arg) + 16 L-Asparaginyl-tRNA(Asn) + 10 L-Cysteinyl-tRNA(Cys) + 6 L-Glutaminyl-tRNA(Gln) + 18 Glycyl-tRNA(Gly) + 12 L-Histidyl-tRNA(His) + 29 L-Isoleucyl-tRNA(Ile) + 45 L-Leucyl-tRNA(Leu) + 16 L-Lysine-tRNA (Lys) + 17 L-Methionyl-tRNA (Met) + 32 L-Phenylalanyl-tRNA(Phe) + 22 L-Prolyl-tRNA(Pro) + 38 L-Seryl-tRNA(Ser) + 21 L-Threonyl-tRNA(Thr) + 14 L-Tryptophanyl-tRNA(Trp) + 32 L-Valyl-tRNA(Val) + 23 L-Aspartyl-tRNA(Asp) + 12 L-Glutamyl-tRNA(Glu) → 1710 H+ + 1710 Phosphate + 855 ADP + 855 GDP + 20 tRNA(Tyr) + 29 tRNA(Ala) + 15 tRNA(Arg) + 16 tRNA(Asn) + 10 tRNA(Cys) + 6 tRNA(Gln) + 18 tRNA(Gly) + 12 tRNA(His) + 29 tRNA(Ile) + 45 tRNA(Leu) + 16 tRNA(Lys) + 17 tRNA(Met) + 32 tRNA(Phe) + 22 tRNA(Pro) + 38 tRNA(Ser) + 21 tRNA(Thr) + 14 tRNA(Trp) + 32 tRNA(Val) + 23 tRNA(Asp) + 12 tRNA (Glu) + PAS_chr3_0735_peptide | cytoplasm | - | - | -
r_PAS_chr3_0741_peptide_translation | 1858 H2O + 929 ATP + 929 GTP + 27 L-Tyrosyl-tRNA(Tyr) + 26 L-Alanyl-tRNA(Ala) + 14 L-Arginyl-tRNA(Arg) + 21 L-Asparaginyl-tRNA(Asn) + 8 L-Glutaminyl-tRNA(Gln) + 23 Glycyl-tRNA(Gly) + 6 L-Histidyl-tRNA(His) + 36 L-Isoleucyl-tRNA(Ile) + 47 L-Leucyl-tRNA(Leu) + 32 L-Lysine-tRNA (Lys) + 6 L-Methionyl-tRNA (Met) + 25 L-Phenylalanyl-tRNA(Phe) + 25 L-Prolyl-tRNA(Pro) + 47 L-Seryl-tRNA(Ser) + 25 L-Threonyl-tRNA(Thr) + 6 L-Tryptophanyl-tRNA(Trp) + 36 L-Valyl-tRNA(Val) + 23 L-Aspartyl-tRNA(Asp) + 31 L-Glutamyl-tRNA(Glu) → 1858 H+ + 1858 Phosphate + 929 ADP + 929 GDP + 27 tRNA(Tyr) + 26 tRNA(Ala) + 14 tRNA(Arg) + 21 tRNA(Asn) + 8 tRNA(Gln) + 23 tRNA(Gly) + 6 tRNA(His) + 36 tRNA(Ile) + 47 tRNA(Leu) + 32 tRNA(Lys) + 6 tRNA(Met) + 25 tRNA(Phe) + 25 tRNA(Pro) + 47 tRNA(Ser) + 25 tRNA(Thr) + 6 tRNA(Trp) + 36 tRNA(Val) + 23 tRNA(Asp) + 31 tRNA (Glu) + PAS_chr3_0741_peptide | cytoplasm | - | - | -
r_PAS_chr3_0743_peptide_translation | 1182 H2O + 591 ATP + 591 GTP + 10 L-Tyrosyl-tRNA(Tyr) + 27 L-Alanyl-tRNA(Ala) + 12 L-Arginyl-tRNA(Arg) + 14 L-Asparaginyl-tRNA(Asn) + 3 L-Cysteinyl-tRNA(Cys) + 8 L-Glutaminyl-tRNA(Gln) + 21 Glycyl-tRNA(Gly) + 7 L-Histidyl-tRNA(His) + 26 L-Isoleucyl-tRNA(Ile) + 22 L-Leucyl-tRNA(Leu) + 19 L-Lysine-tRNA (Lys) + 3 L-Methionyl-tRNA (Met) + 14 L-Phenylalanyl-tRNA(Phe) + 14 L-Prolyl-tRNA(Pro) + 24 L-Seryl-tRNA(Ser) + 13 L-Threonyl-tRNA(Thr) + L-Tryptophanyl-tRNA(Trp) + 21 L-Valyl-tRNA(Val) + 17 L-Aspartyl-tRNA(Asp) + 19 L-Glutamyl-tRNA(Glu) → 1182 H+ + 1182 Phosphate + 591 ADP + 591 GDP + 10 tRNA(Tyr) + 27 tRNA(Ala) + 12 tRNA(Arg) + 14 tRNA(Asn) + 3 tRNA(Cys) + 8 tRNA(Gln) + 21 tRNA(Gly) + 7 tRNA(His) + 26 tRNA(Ile) + 22 tRNA(Leu) + 19 tRNA(Lys) + 3 tRNA(Met) + 14 tRNA(Phe) + 14 tRNA(Pro) + 24 tRNA(Ser) + 13 tRNA(Thr) + tRNA(Trp) + 21 tRNA(Val) + 17 tRNA(Asp) + 19 tRNA (Glu) + PAS_chr3_0743_peptide | cytoplasm | - | - | -
r_PAS_chr3_0744_peptide_translation | 1282 H2O + 641 ATP + 641 GTP + 13 L-Tyrosyl-tRNA(Tyr) + 23 L-Alanyl-tRNA(Ala) + 15 L-Arginyl-tRNA(Arg) + 17 L-Asparaginyl-tRNA(Asn) + L-Cysteinyl-tRNA(Cys) + 11 L-Glutaminyl-tRNA(Gln) + 21 Glycyl-tRNA(Gly) + 9 L-Histidyl-tRNA(His) + 19 L-Isoleucyl-tRNA(Ile) + 44 L-Leucyl-tRNA(Leu) + 21 L-Lysine-tRNA (Lys) + 2 L-Methionyl-tRNA (Met) + 15 L-Phenylalanyl-tRNA(Phe) + 15 L-Prolyl-tRNA(Pro) + 17 L-Seryl-tRNA(Ser) + 9 L-Threonyl-tRNA(Thr) + 5 L-Tryptophanyl-tRNA(Trp) + 21 L-Valyl-tRNA(Val) + 22 L-Aspartyl-tRNA(Asp) + 20 L-Glutamyl-tRNA(Glu) → 1282 H+ + 1282 Phosphate + 641 ADP + 641 GDP + 13 tRNA(Tyr) + 23 tRNA(Ala) + 15 tRNA(Arg) + 17 tRNA(Asn) + tRNA(Cys) + 11 tRNA(Gln) + 21 tRNA(Gly) + 9 tRNA(His) + 19 tRNA(Ile) + 44 tRNA(Leu) + 21 tRNA(Lys) + 2 tRNA(Met) + 15 tRNA(Phe) + 15 tRNA(Pro) + 17 tRNA(Ser) + 9 tRNA(Thr) + 5 tRNA(Trp) + 21 tRNA(Val) + 22 tRNA(Asp) + 20 tRNA (Glu) + PAS_chr3_0744_peptide | cytoplasm | - | - | -
r_PAS_chr3_0745_peptide_translation | 246 H2O + 123 ATP + 123 GTP + L-Tyrosyl-tRNA(Tyr) + 3 L-Alanyl-tRNA(Ala) + L-Arginyl-tRNA(Arg) + 2 L-Asparaginyl-tRNA(Asn) + 6 L-Cysteinyl-tRNA(Cys) + 5 L-Glutaminyl-tRNA(Gln) + 4 Glycyl-tRNA(Gly) + 2 L-Isoleucyl-tRNA(Ile) + 3 L-Leucyl-tRNA(Leu) + 8 L-Lysine-tRNA (Lys) + 3 L-Methionyl-tRNA (Met) + 2 L-Phenylalanyl-tRNA(Phe) + 5 L-Prolyl-tRNA(Pro) + 4 L-Seryl-tRNA(Ser) + L-Threonyl-tRNA(Thr) + 2 L-Valyl-tRNA(Val) + 5 L-Aspartyl-tRNA(Asp) + 4 L-Glutamyl-tRNA(Glu) → 246 H+ + 246 Phosphate + 123 ADP + 123 GDP + tRNA(Tyr) + 3 tRNA(Ala) + tRNA(Arg) + 2 tRNA(Asn) + 6 tRNA(Cys) + 5 tRNA(Gln) + 4 tRNA(Gly) + 2 tRNA(Ile) + 3 tRNA(Leu) + 8 tRNA(Lys) + 3 tRNA(Met) + 2 tRNA(Phe) + 5 tRNA(Pro) + 4 tRNA(Ser) + tRNA(Thr) + 2 tRNA(Val) + 5 tRNA(Asp) + 4 tRNA (Glu) + PAS_chr3_0745_peptide | cytoplasm | - | - | -
r_PAS_chr3_0754_peptide_translation | 4294 H2O + 2147 ATP + 2147 GTP + 38 L-Tyrosyl-tRNA(Tyr) + 77 L-Alanyl-tRNA(Ala) + 42 L-Arginyl-tRNA(Arg) + 43 L-Asparaginyl-tRNA(Asn) + 11 L-Cysteinyl-tRNA(Cys) + 42 L-Glutaminyl-tRNA(Gln) + 61 Glycyl-tRNA(Gly) + 19 L-Histidyl-tRNA(His) + 70 L-Isoleucyl-tRNA(Ile) + 93 L-Leucyl-tRNA(Leu) + 103 L-Lysine-tRNA (Lys) + 15 L-Methionyl-tRNA (Met) + 44 L-Phenylalanyl-tRNA(Phe) + 54 L-Prolyl-tRNA(Pro) + 67 L-Seryl-tRNA(Ser) + 57 L-Threonyl-tRNA(Thr) + 22 L-Tryptophanyl-tRNA(Trp) + 63 L-Valyl-tRNA(Val) + 61 L-Aspartyl-tRNA(Asp) + 91 L-Glutamyl-tRNA(Glu) → 4294 H+ + 4294 Phosphate + 2147 ADP + 2147 GDP + 38 tRNA(Tyr) + 77 tRNA(Ala) + 42 tRNA(Arg) + 43 tRNA(Asn) + 11 tRNA(Cys) + 42 tRNA(Gln) + 61 tRNA(Gly) + 19 tRNA(His) + 70 tRNA(Ile) + 93 tRNA(Leu) + 103 tRNA(Lys) + 15 tRNA(Met) + 44 tRNA(Phe) + 54 tRNA(Pro) + 67 tRNA(Ser) + 57 tRNA(Thr) + 22 tRNA(Trp) + 63 tRNA(Val) + 61 tRNA(Asp) + 91 tRNA (Glu) + PAS_chr3_0754_peptide | cytoplasm | - | - | -
r_PAS_chr3_0756_peptide_translation | 1230 H2O + 615 ATP + 615 GTP + 13 L-Tyrosyl-tRNA(Tyr) + 23 L-Alanyl-tRNA(Ala) + 17 L-Arginyl-tRNA(Arg) + 8 L-Asparaginyl-tRNA(Asn) + 2 L-Cysteinyl-tRNA(Cys) + 7 L-Glutaminyl-tRNA(Gln) + 25 Glycyl-tRNA(Gly) + 9 L-Histidyl-tRNA(His) + 23 L-Isoleucyl-tRNA(Ile) + 29 L-Leucyl-tRNA(Leu) + 17 L-Lysine-tRNA (Lys) + 10 L-Methionyl-tRNA (Met) + 18 L-Phenylalanyl-tRNA(Phe) + 10 L-Prolyl-tRNA(Pro) + 28 L-Seryl-tRNA(Ser) + 23 L-Threonyl-tRNA(Thr) + 3 L-Tryptophanyl-tRNA(Trp) + 21 L-Valyl-tRNA(Val) + 8 L-Aspartyl-tRNA(Asp) + 13 L-Glutamyl-tRNA(Glu) → 1230 H+ + 1230 Phosphate + 615 ADP + 615 GDP + 13 tRNA(Tyr) + 23 tRNA(Ala) + 17 tRNA(Arg) + 8 tRNA(Asn) + 2 tRNA(Cys) + 7 tRNA(Gln) + 25 tRNA(Gly) + 9 tRNA(His) + 23 tRNA(Ile) + 29 tRNA(Leu) + 17 tRNA(Lys) + 10 tRNA(Met) + 18 tRNA(Phe) + 10 tRNA(Pro) + 28 tRNA(Ser) + 23 tRNA(Thr) + 3 tRNA(Trp) + 21 tRNA(Val) + 8 tRNA(Asp) + 13 tRNA (Glu) + PAS_chr3_0756_peptide | cytoplasm | - | - | -
r_PAS_chr3_0761_peptide_translation | 3138 H2O + 1569 ATP + 1569 GTP + 24 L-Tyrosyl-tRNA(Tyr) + 55 L-Alanyl-tRNA(Ala) + 40 L-Arginyl-tRNA(Arg) + 39 L-Asparaginyl-tRNA(Asn) + 9 L-Cysteinyl-tRNA(Cys) + 30 L-Glutaminyl-tRNA(Gln) + 33 Glycyl-tRNA(Gly) + 16 L-Histidyl-tRNA(His) + 54 L-Isoleucyl-tRNA(Ile) + 73 L-Leucyl-tRNA(Leu) + 58 L-Lysine-tRNA (Lys) + 7 L-Methionyl-tRNA (Met) + 28 L-Phenylalanyl-tRNA(Phe) + 34 L-Prolyl-tRNA(Pro) + 81 L-Seryl-tRNA(Ser) + 52 L-Threonyl-tRNA(Thr) + 8 L-Tryptophanyl-tRNA(Trp) + 52 L-Valyl-tRNA(Val) + 43 L-Aspartyl-tRNA(Asp) + 48 L-Glutamyl-tRNA(Glu) → 3138 H+ + 3138 Phosphate + 1569 ADP + 1569 GDP + 24 tRNA(Tyr) + 55 tRNA(Ala) + 40 tRNA(Arg) + 39 tRNA(Asn) + 9 tRNA(Cys) + 30 tRNA(Gln) + 33 tRNA(Gly) + 16 tRNA(His) + 54 tRNA(Ile) + 73 tRNA(Leu) + 58 tRNA(Lys) + 7 tRNA(Met) + 28 tRNA(Phe) + 34 tRNA(Pro) + 81 tRNA(Ser) + 52 tRNA(Thr) + 8 tRNA(Trp) + 52 tRNA(Val) + 43 tRNA(Asp) + 48 tRNA (Glu) + PAS_chr3_0761_peptide | cytoplasm | - | - | -
r_PAS_chr3_0763_peptide_translation | 1122 H2O + 561 ATP + 561 GTP + 10 L-Tyrosyl-tRNA(Tyr) + 44 L-Alanyl-tRNA(Ala) + 10 L-Arginyl-tRNA(Arg) + 12 L-Asparaginyl-tRNA(Asn) + 2 L-Cysteinyl-tRNA(Cys) + 9 L-Glutaminyl-tRNA(Gln) + 29 Glycyl-tRNA(Gly) + 4 L-Histidyl-tRNA(His) + 22 L-Isoleucyl-tRNA(Ile) + 23 L-Leucyl-tRNA(Leu) + 4 L-Lysine-tRNA (Lys) + 10 L-Methionyl-tRNA (Met) + 20 L-Phenylalanyl-tRNA(Phe) + 17 L-Prolyl-tRNA(Pro) + 13 L-Seryl-tRNA(Ser) + 14 L-Threonyl-tRNA(Thr) + 8 L-Tryptophanyl-tRNA(Trp) + 14 L-Valyl-tRNA(Val) + 7 L-Aspartyl-tRNA(Asp) + 8 L-Glutamyl-tRNA(Glu) → 1122 H+ + 1122 Phosphate + 561 ADP + 561 GDP + 10 tRNA(Tyr) + 44 tRNA(Ala) + 10 tRNA(Arg) + 12 tRNA(Asn) + 2 tRNA(Cys) + 9 tRNA(Gln) + 29 tRNA(Gly) + 4 tRNA(His) + 22 tRNA(Ile) + 23 tRNA(Leu) + 4 tRNA(Lys) + 10 tRNA(Met) + 20 tRNA(Phe) + 17 tRNA(Pro) + 13 tRNA(Ser) + 14 tRNA(Thr) + 8 tRNA(Trp) + 14 tRNA(Val) + 7 tRNA(Asp) + 8 tRNA (Glu) + PAS_chr3_0763_peptide | cytoplasm | - | - | -
r_PAS_chr3_0765_peptide_translation | 2526 H2O + 1263 ATP + 1263 GTP + 21 L-Tyrosyl-tRNA(Tyr) + 23 L-Alanyl-tRNA(Ala) + 27 L-Arginyl-tRNA(Arg) + 34 L-Asparaginyl-tRNA(Asn) + 13 L-Cysteinyl-tRNA(Cys) + 21 L-Glutaminyl-tRNA(Gln) + 25 Glycyl-tRNA(Gly) + 17 L-Histidyl-tRNA(His) + 56 L-Isoleucyl-tRNA(Ile) + 69 L-Leucyl-tRNA(Leu) + 46 L-Lysine-tRNA (Lys) + 8 L-Methionyl-tRNA (Met) + 32 L-Phenylalanyl-tRNA(Phe) + 37 L-Prolyl-tRNA(Pro) + 54 L-Seryl-tRNA(Ser) + 37 L-Threonyl-tRNA(Thr) + 6 L-Tryptophanyl-tRNA(Trp) + 32 L-Valyl-tRNA(Val) + 40 L-Aspartyl-tRNA(Asp) + 33 L-Glutamyl-tRNA(Glu) → 2526 H+ + 2526 Phosphate + 1263 ADP + 1263 GDP + 21 tRNA(Tyr) + 23 tRNA(Ala) + 27 tRNA(Arg) + 34 tRNA(Asn) + 13 tRNA(Cys) + 21 tRNA(Gln) + 25 tRNA(Gly) + 17 tRNA(His) + 56 tRNA(Ile) + 69 tRNA(Leu) + 46 tRNA(Lys) + 8 tRNA(Met) + 32 tRNA(Phe) + 37 tRNA(Pro) + 54 tRNA(Ser) + 37 tRNA(Thr) + 6 tRNA(Trp) + 32 tRNA(Val) + 40 tRNA(Asp) + 33 tRNA (Glu) + PAS_chr3_0765_peptide | cytoplasm | - | - | -
r_PAS_chr3_0769_peptide_translation | 1310 H2O + 655 ATP + 655 GTP + 8 L-Tyrosyl-tRNA(Tyr) + 20 L-Alanyl-tRNA(Ala) + 11 L-Arginyl-tRNA(Arg) + 18 L-Asparaginyl-tRNA(Asn) + 3 L-Cysteinyl-tRNA(Cys) + 13 L-Glutaminyl-tRNA(Gln) + 19 Glycyl-tRNA(Gly) + 2 L-Histidyl-tRNA(His) + 23 L-Isoleucyl-tRNA(Ile) + 22 L-Leucyl-tRNA(Leu) + 22 L-Lysine-tRNA (Lys) + 16 L-Methionyl-tRNA (Met) + 18 L-Phenylalanyl-tRNA(Phe) + 14 L-Prolyl-tRNA(Pro) + 34 L-Seryl-tRNA(Ser) + 34 L-Threonyl-tRNA(Thr) + 5 L-Tryptophanyl-tRNA(Trp) + 25 L-Valyl-tRNA(Val) + 7 L-Aspartyl-tRNA(Asp) + 13 L-Glutamyl-tRNA(Glu) → 1310 H+ + 1310 Phosphate + 655 ADP + 655 GDP + 8 tRNA(Tyr) + 20 tRNA(Ala) + 11 tRNA(Arg) + 18 tRNA(Asn) + 3 tRNA(Cys) + 13 tRNA(Gln) + 19 tRNA(Gly) + 2 tRNA(His) + 23 tRNA(Ile) + 22 tRNA(Leu) + 22 tRNA(Lys) + 16 tRNA(Met) + 18 tRNA(Phe) + 14 tRNA(Pro) + 34 tRNA(Ser) + 34 tRNA(Thr) + 5 tRNA(Trp) + 25 tRNA(Val) + 7 tRNA(Asp) + 13 tRNA (Glu) + PAS_chr3_0769_peptide | cytoplasm | - | - | -
r_PAS_chr3_0770_peptide_translation | 3150 H2O + 1575 ATP + 1575 GTP + 20 L-Tyrosyl-tRNA(Tyr) + 65 L-Alanyl-tRNA(Ala) + 23 L-Arginyl-tRNA(Arg) + 39 L-Asparaginyl-tRNA(Asn) + 5 L-Cysteinyl-tRNA(Cys) + 24 L-Glutaminyl-tRNA(Gln) + 84 Glycyl-tRNA(Gly) + 12 L-Histidyl-tRNA(His) + 55 L-Isoleucyl-tRNA(Ile) + 63 L-Leucyl-tRNA(Leu) + 54 L-Lysine-tRNA (Lys) + 21 L-Methionyl-tRNA (Met) + 29 L-Phenylalanyl-tRNA(Phe) + 39 L-Prolyl-tRNA(Pro) + 33 L-Seryl-tRNA(Ser) + 49 L-Threonyl-tRNA(Thr) + 5 L-Tryptophanyl-tRNA(Trp) + 71 L-Valyl-tRNA(Val) + 52 L-Aspartyl-tRNA(Asp) + 44 L-Glutamyl-tRNA(Glu) → 3150 H+ + 3150 Phosphate + 1575 ADP + 1575 GDP + 20 tRNA(Tyr) + 65 tRNA(Ala) + 23 tRNA(Arg) + 39 tRNA(Asn) + 5 tRNA(Cys) + 24 tRNA(Gln) + 84 tRNA(Gly) + 12 tRNA(His) + 55 tRNA(Ile) + 63 tRNA(Leu) + 54 tRNA(Lys) + 21 tRNA(Met) + 29 tRNA(Phe) + 39 tRNA(Pro) + 33 tRNA(Ser) + 49 tRNA(Thr) + 5 tRNA(Trp) + 71 tRNA(Val) + 52 tRNA(Asp) + 44 tRNA (Glu) + PAS_chr3_0770_peptide | cytoplasm | - | - | -
r_PAS_chr3_0781_peptide_translation | 2818 H2O + 1409 ATP + 1409 GTP + 29 L-Tyrosyl-tRNA(Tyr) + 45 L-Alanyl-tRNA(Ala) + 46 L-Arginyl-tRNA(Arg) + 45 L-Asparaginyl-tRNA(Asn) + 9 L-Cysteinyl-tRNA(Cys) + 14 L-Glutaminyl-tRNA(Gln) + 43 Glycyl-tRNA(Gly) + 21 L-Histidyl-tRNA(His) + 45 L-Isoleucyl-tRNA(Ile) + 69 L-Leucyl-tRNA(Leu) + 34 L-Lysine-tRNA (Lys) + 14 L-Methionyl-tRNA (Met) + 31 L-Phenylalanyl-tRNA(Phe) + 31 L-Prolyl-tRNA(Pro) + 46 L-Seryl-tRNA(Ser) + 36 L-Threonyl-tRNA(Thr) + 8 L-Tryptophanyl-tRNA(Trp) + 45 L-Valyl-tRNA(Val) + 47 L-Aspartyl-tRNA(Asp) + 46 L-Glutamyl-tRNA(Glu) → 2818 H+ + 2818 Phosphate + 1409 ADP + 1409 GDP + 29 tRNA(Tyr) + 45 tRNA(Ala) + 46 tRNA(Arg) + 45 tRNA(Asn) + 9 tRNA(Cys) + 14 tRNA(Gln) + 43 tRNA(Gly) + 21 tRNA(His) + 45 tRNA(Ile) + 69 tRNA(Leu) + 34 tRNA(Lys) + 14 tRNA(Met) + 31 tRNA(Phe) + 31 tRNA(Pro) + 46 tRNA(Ser) + 36 tRNA(Thr) + 8 tRNA(Trp) + 45 tRNA(Val) + 47 tRNA(Asp) + 46 tRNA (Glu) + PAS_chr3_0781_peptide | cytoplasm | - | - | -
r_PAS_chr3_0783_peptide_translation | 1034 H2O + 517 ATP + 517 GTP + 7 L-Tyrosyl-tRNA(Tyr) + 13 L-Alanyl-tRNA(Ala) + 4 L-Arginyl-tRNA(Arg) + 15 L-Asparaginyl-tRNA(Asn) + 3 L-Cysteinyl-tRNA(Cys) + 3 L-Glutaminyl-tRNA(Gln) + 18 Glycyl-tRNA(Gly) + 11 L-Histidyl-tRNA(His) + 12 L-Isoleucyl-tRNA(Ile) + 21 L-Leucyl-tRNA(Leu) + 21 L-Lysine-tRNA (Lys) + 8 L-Methionyl-tRNA (Met) + 12 L-Phenylalanyl-tRNA(Phe) + 15 L-Prolyl-tRNA(Pro) + 20 L-Seryl-tRNA(Ser) + 23 L-Threonyl-tRNA(Thr) + 3 L-Tryptophanyl-tRNA(Trp) + 16 L-Valyl-tRNA(Val) + 17 L-Aspartyl-tRNA(Asp) + 16 L-Glutamyl-tRNA(Glu) → 1034 H+ + 1034 Phosphate + 517 ADP + 517 GDP + 7 tRNA(Tyr) + 13 tRNA(Ala) + 4 tRNA(Arg) + 15 tRNA(Asn) + 3 tRNA(Cys) + 3 tRNA(Gln) + 18 tRNA(Gly) + 11 tRNA(His) + 12 tRNA(Ile) + 21 tRNA(Leu) + 21 tRNA(Lys) + 8 tRNA(Met) + 12 tRNA(Phe) + 15 tRNA(Pro) + 20 tRNA(Ser) + 23 tRNA(Thr) + 3 tRNA(Trp) + 16 tRNA(Val) + 17 tRNA(Asp) + 16 tRNA (Glu) + PAS_chr3_0783_peptide | cytoplasm | - | - | -
r_PAS_chr3_0788_peptide_translation | 902 H2O + 451 ATP + 451 GTP + 2 L-Tyrosyl-tRNA(Tyr) + 24 L-Alanyl-tRNA(Ala) + 9 L-Arginyl-tRNA(Arg) + 5 L-Asparaginyl-tRNA(Asn) + 3 L-Cysteinyl-tRNA(Cys) + 5 L-Glutaminyl-tRNA(Gln) + 20 Glycyl-tRNA(Gly) + 14 L-Histidyl-tRNA(His) + 18 L-Isoleucyl-tRNA(Ile) + 20 L-Leucyl-tRNA(Leu) + 13 L-Lysine-tRNA (Lys) + 7 L-Methionyl-tRNA (Met) + 10 L-Phenylalanyl-tRNA(Phe) + 5 L-Prolyl-tRNA(Pro) + 20 L-Seryl-tRNA(Ser) + 9 L-Threonyl-tRNA(Thr) + L-Tryptophanyl-tRNA(Trp) + 12 L-Valyl-tRNA(Val) + 16 L-Aspartyl-tRNA(Asp) + 12 L-Glutamyl-tRNA(Glu) → 902 H+ + 902 Phosphate + 451 ADP + 451 GDP + 2 tRNA(Tyr) + 24 tRNA(Ala) + 9 tRNA(Arg) + 5 tRNA(Asn) + 3 tRNA(Cys) + 5 tRNA(Gln) + 20 tRNA(Gly) + 14 tRNA(His) + 18 tRNA(Ile) + 20 tRNA(Leu) + 13 tRNA(Lys) + 7 tRNA(Met) + 10 tRNA(Phe) + 5 tRNA(Pro) + 20 tRNA(Ser) + 9 tRNA(Thr) + tRNA(Trp) + 12 tRNA(Val) + 16 tRNA(Asp) + 12 tRNA (Glu) + PAS_chr3_0788_peptide | cytoplasm | - | - | -
r_PAS_chr3_0799_peptide_translation | 4578 H2O + 2289 ATP + 2289 GTP + 37 L-Tyrosyl-tRNA(Tyr) + 106 L-Alanyl-tRNA(Ala) + 50 L-Arginyl-tRNA(Arg) + 50 L-Asparaginyl-tRNA(Asn) + 7 L-Cysteinyl-tRNA(Cys) + 36 L-Glutaminyl-tRNA(Gln) + 77 Glycyl-tRNA(Gly) + 20 L-Histidyl-tRNA(His) + 77 L-Isoleucyl-tRNA(Ile) + 106 L-Leucyl-tRNA(Leu) + 69 L-Lysine-tRNA (Lys) + 17 L-Methionyl-tRNA (Met) + 46 L-Phenylalanyl-tRNA(Phe) + 52 L-Prolyl-tRNA(Pro) + 78 L-Seryl-tRNA(Ser) + 58 L-Threonyl-tRNA(Thr) + 10 L-Tryptophanyl-tRNA(Trp) + 95 L-Valyl-tRNA(Val) + 57 L-Aspartyl-tRNA(Asp) + 96 L-Glutamyl-tRNA(Glu) → 4578 H+ + 4578 Phosphate + 2289 ADP + 2289 GDP + 37 tRNA(Tyr) + 106 tRNA(Ala) + 50 tRNA(Arg) + 50 tRNA(Asn) + 7 tRNA(Cys) + 36 tRNA(Gln) + 77 tRNA(Gly) + 20 tRNA(His) + 77 tRNA(Ile) + 106 tRNA(Leu) + 69 tRNA(Lys) + 17 tRNA(Met) + 46 tRNA(Phe) + 52 tRNA(Pro) + 78 tRNA(Ser) + 58 tRNA(Thr) + 10 tRNA(Trp) + 95 tRNA(Val) + 57 tRNA(Asp) + 96 tRNA (Glu) + PAS_chr3_0799_peptide | cytoplasm | - | - | -
r_PAS_chr3_0808_peptide_translation | 1934 H2O + 967 ATP + 967 GTP + 20 L-Tyrosyl-tRNA(Tyr) + 37 L-Alanyl-tRNA(Ala) + 34 L-Arginyl-tRNA(Arg) + 12 L-Asparaginyl-tRNA(Asn) + 4 L-Cysteinyl-tRNA(Cys) + 14 L-Glutaminyl-tRNA(Gln) + 36 Glycyl-tRNA(Gly) + 17 L-Histidyl-tRNA(His) + 23 L-Isoleucyl-tRNA(Ile) + 46 L-Leucyl-tRNA(Leu) + 24 L-Lysine-tRNA (Lys) + 16 L-Methionyl-tRNA (Met) + 24 L-Phenylalanyl-tRNA(Phe) + 24 L-Prolyl-tRNA(Pro) + 24 L-Seryl-tRNA(Ser) + 21 L-Threonyl-tRNA(Thr) + 6 L-Tryptophanyl-tRNA(Trp) + 32 L-Valyl-tRNA(Val) + 32 L-Aspartyl-tRNA(Asp) + 37 L-Glutamyl-tRNA(Glu) → 1934 H+ + 1934 Phosphate + 967 ADP + 967 GDP + 20 tRNA(Tyr) + 37 tRNA(Ala) + 34 tRNA(Arg) + 12 tRNA(Asn) + 4 tRNA(Cys) + 14 tRNA(Gln) + 36 tRNA(Gly) + 17 tRNA(His) + 23 tRNA(Ile) + 46 tRNA(Leu) + 24 tRNA(Lys) + 16 tRNA(Met) + 24 tRNA(Phe) + 24 tRNA(Pro) + 24 tRNA(Ser) + 21 tRNA(Thr) + 6 tRNA(Trp) + 32 tRNA(Val) + 32 tRNA(Asp) + 37 tRNA (Glu) + PAS_chr3_0808_peptide | cytoplasm | - | - | -
r_PAS_chr3_0819_peptide_translation | 582 H2O + 291 ATP + 291 GTP + 7 L-Tyrosyl-tRNA(Tyr) + 13 L-Alanyl-tRNA(Ala) + 5 L-Arginyl-tRNA(Arg) + 6 L-Asparaginyl-tRNA(Asn) + 11 L-Glutaminyl-tRNA(Gln) + 10 Glycyl-tRNA(Gly) + 2 L-Histidyl-tRNA(His) + 9 L-Isoleucyl-tRNA(Ile) + 11 L-Leucyl-tRNA(Leu) + 13 L-Lysine-tRNA (Lys) + 2 L-Methionyl-tRNA (Met) + 5 L-Phenylalanyl-tRNA(Phe) + 5 L-Prolyl-tRNA(Pro) + 15 L-Seryl-tRNA(Ser) + 9 L-Threonyl-tRNA(Thr) + L-Tryptophanyl-tRNA(Trp) + 13 L-Valyl-tRNA(Val) + 2 L-Aspartyl-tRNA(Asp) + 6 L-Glutamyl-tRNA(Glu) → 582 H+ + 582 Phosphate + 291 ADP + 291 GDP + 7 tRNA(Tyr) + 13 tRNA(Ala) + 5 tRNA(Arg) + 6 tRNA(Asn) + 11 tRNA(Gln) + 10 tRNA(Gly) + 2 tRNA(His) + 9 tRNA(Ile) + 11 tRNA(Leu) + 13 tRNA(Lys) + 2 tRNA(Met) + 5 tRNA(Phe) + 5 tRNA(Pro) + 15 tRNA(Ser) + 9 tRNA(Thr) + tRNA(Trp) + 13 tRNA(Val) + 2 tRNA(Asp) + 6 tRNA (Glu) + PAS_chr3_0819_peptide | cytoplasm | - | - | -
r_PAS_chr3_0821_peptide_translation | 1046 H2O + 523 ATP + 523 GTP + 23 L-Tyrosyl-tRNA(Tyr) + 9 L-Alanyl-tRNA(Ala) + 8 L-Arginyl-tRNA(Arg) + 10 L-Asparaginyl-tRNA(Asn) + 2 L-Cysteinyl-tRNA(Cys) + 6 L-Glutaminyl-tRNA(Gln) + 8 Glycyl-tRNA(Gly) + 4 L-Histidyl-tRNA(His) + 17 L-Isoleucyl-tRNA(Ile) + 42 L-Leucyl-tRNA(Leu) + 13 L-Lysine-tRNA (Lys) + 9 L-Methionyl-tRNA (Met) + 27 L-Phenylalanyl-tRNA(Phe) + 7 L-Prolyl-tRNA(Pro) + 25 L-Seryl-tRNA(Ser) + 14 L-Threonyl-tRNA(Thr) + 6 L-Tryptophanyl-tRNA(Trp) + 20 L-Valyl-tRNA(Val) + 9 L-Aspartyl-tRNA(Asp) + 2 L-Glutamyl-tRNA(Glu) → 1046 H+ + 1046 Phosphate + 523 ADP + 523 GDP + 23 tRNA(Tyr) + 9 tRNA(Ala) + 8 tRNA(Arg) + 10 tRNA(Asn) + 2 tRNA(Cys) + 6 tRNA(Gln) + 8 tRNA(Gly) + 4 tRNA(His) + 17 tRNA(Ile) + 42 tRNA(Leu) + 13 tRNA(Lys) + 9 tRNA(Met) + 27 tRNA(Phe) + 7 tRNA(Pro) + 25 tRNA(Ser) + 14 tRNA(Thr) + 6 tRNA(Trp) + 20 tRNA(Val) + 9 tRNA(Asp) + 2 tRNA (Glu) + PAS_chr3_0821_peptide | cytoplasm | - | - | -
r_PAS_chr3_0822_peptide_translation | 3506 H2O + 1753 ATP + 1753 GTP + 45 L-Tyrosyl-tRNA(Tyr) + 30 L-Alanyl-tRNA(Ala) + 43 L-Arginyl-tRNA(Arg) + 62 L-Asparaginyl-tRNA(Asn) + 6 L-Cysteinyl-tRNA(Cys) + 24 L-Glutaminyl-tRNA(Gln) + 40 Glycyl-tRNA(Gly) + 12 L-Histidyl-tRNA(His) + 73 L-Isoleucyl-tRNA(Ile) + 126 L-Leucyl-tRNA(Leu) + 76 L-Lysine-tRNA (Lys) + 19 L-Methionyl-tRNA (Met) + 40 L-Phenylalanyl-tRNA(Phe) + 28 L-Prolyl-tRNA(Pro) + 76 L-Seryl-tRNA(Ser) + 42 L-Threonyl-tRNA(Thr) + 12 L-Tryptophanyl-tRNA(Trp) + 31 L-Valyl-tRNA(Val) + 50 L-Aspartyl-tRNA(Asp) + 41 L-Glutamyl-tRNA(Glu) → 3506 H+ + 3506 Phosphate + 1753 ADP + 1753 GDP + 45 tRNA(Tyr) + 30 tRNA(Ala) + 43 tRNA(Arg) + 62 tRNA(Asn) + 6 tRNA(Cys) + 24 tRNA(Gln) + 40 tRNA(Gly) + 12 tRNA(His) + 73 tRNA(Ile) + 126 tRNA(Leu) + 76 tRNA(Lys) + 19 tRNA(Met) + 40 tRNA(Phe) + 28 tRNA(Pro) + 76 tRNA(Ser) + 42 tRNA(Thr) + 12 tRNA(Trp) + 31 tRNA(Val) + 50 tRNA(Asp) + 41 tRNA (Glu) + PAS_chr3_0822_peptide | cytoplasm | - | - | -
r_PAS_chr3_0824_peptide_translation | 582 H2O + 291 ATP + 291 GTP + 8 L-Tyrosyl-tRNA(Tyr) + 13 L-Alanyl-tRNA(Ala) + 12 L-Arginyl-tRNA(Arg) + 5 L-Asparaginyl-tRNA(Asn) + 2 L-Cysteinyl-tRNA(Cys) + 5 L-Glutaminyl-tRNA(Gln) + 4 Glycyl-tRNA(Gly) + 3 L-Histidyl-tRNA(His) + 6 L-Isoleucyl-tRNA(Ile) + 12 L-Leucyl-tRNA(Leu) + 8 L-Lysine-tRNA (Lys) + 2 L-Methionyl-tRNA (Met) + 8 L-Phenylalanyl-tRNA(Phe) + 5 L-Prolyl-tRNA(Pro) + 9 L-Seryl-tRNA(Ser) + 6 L-Threonyl-tRNA(Thr) + 12 L-Valyl-tRNA(Val) + 7 L-Aspartyl-tRNA(Asp) + 18 L-Glutamyl-tRNA(Glu) → 582 H+ + 582 Phosphate + 291 ADP + 291 GDP + 8 tRNA(Tyr) + 13 tRNA(Ala) + 12 tRNA(Arg) + 5 tRNA(Asn) + 2 tRNA(Cys) + 5 tRNA(Gln) + 4 tRNA(Gly) + 3 tRNA(His) + 6 tRNA(Ile) + 12 tRNA(Leu) + 8 tRNA(Lys) + 2 tRNA(Met) + 8 tRNA(Phe) + 5 tRNA(Pro) + 9 tRNA(Ser) + 6 tRNA(Thr) + 12 tRNA(Val) + 7 tRNA(Asp) + 18 tRNA (Glu) + PAS_chr3_0824_peptide | cytoplasm | - | - | -
r_PAS_chr3_0826_peptide_translation | 998 H2O + 499 ATP + 499 GTP + 8 L-Tyrosyl-tRNA(Tyr) + 24 L-Alanyl-tRNA(Ala) + 14 L-Arginyl-tRNA(Arg) + 11 L-Asparaginyl-tRNA(Asn) + 8 L-Glutaminyl-tRNA(Gln) + 13 Glycyl-tRNA(Gly) + 5 L-Histidyl-tRNA(His) + 15 L-Isoleucyl-tRNA(Ile) + 28 L-Leucyl-tRNA(Leu) + 23 L-Lysine-tRNA (Lys) + 3 L-Methionyl-tRNA (Met) + 4 L-Phenylalanyl-tRNA(Phe) + 12 L-Prolyl-tRNA(Pro) + 13 L-Seryl-tRNA(Ser) + 10 L-Threonyl-tRNA(Thr) + 5 L-Tryptophanyl-tRNA(Trp) + 13 L-Valyl-tRNA(Val) + 20 L-Aspartyl-tRNA(Asp) + 20 L-Glutamyl-tRNA(Glu) → 998 H+ + 998 Phosphate + 499 ADP + 499 GDP + 8 tRNA(Tyr) + 24 tRNA(Ala) + 14 tRNA(Arg) + 11 tRNA(Asn) + 8 tRNA(Gln) + 13 tRNA(Gly) + 5 tRNA(His) + 15 tRNA(Ile) + 28 tRNA(Leu) + 23 tRNA(Lys) + 3 tRNA(Met) + 4 tRNA(Phe) + 12 tRNA(Pro) + 13 tRNA(Ser) + 10 tRNA(Thr) + 5 tRNA(Trp) + 13 tRNA(Val) + 20 tRNA(Asp) + 20 tRNA (Glu) + PAS_chr3_0826_peptide | cytoplasm | - | - | -
r_PAS_chr3_0831_peptide_translation | 1286 H2O + 643 ATP + 643 GTP + 5 L-Tyrosyl-tRNA(Tyr) + 30 L-Alanyl-tRNA(Ala) + 9 L-Arginyl-tRNA(Arg) + 14 L-Asparaginyl-tRNA(Asn) + 4 L-Cysteinyl-tRNA(Cys) + 16 L-Glutaminyl-tRNA(Gln) + 38 Glycyl-tRNA(Gly) + 6 L-Histidyl-tRNA(His) + 32 L-Isoleucyl-tRNA(Ile) + 21 L-Leucyl-tRNA(Leu) + 20 L-Lysine-tRNA (Lys) + 6 L-Methionyl-tRNA (Met) + 10 L-Phenylalanyl-tRNA(Phe) + 18 L-Prolyl-tRNA(Pro) + 21 L-Seryl-tRNA(Ser) + 19 L-Threonyl-tRNA(Thr) + 28 L-Valyl-tRNA(Val) + 9 L-Aspartyl-tRNA(Asp) + 15 L-Glutamyl-tRNA(Glu) → 1286 H+ + 1286 Phosphate + 643 ADP + 643 GDP + 5 tRNA(Tyr) + 30 tRNA(Ala) + 9 tRNA(Arg) + 14 tRNA(Asn) + 4 tRNA(Cys) + 16 tRNA(Gln) + 38 tRNA(Gly) + 6 tRNA(His) + 32 tRNA(Ile) + 21 tRNA(Leu) + 20 tRNA(Lys) + 6 tRNA(Met) + 10 tRNA(Phe) + 18 tRNA(Pro) + 21 tRNA(Ser) + 19 tRNA(Thr) + 28 tRNA(Val) + 9 tRNA(Asp) + 15 tRNA (Glu) + PAS_chr3_0831_peptide | cytoplasm | - | - | -
r_PAS_chr3_0832_peptide_translation | 2834 H2O + 1417 ATP + 1417 GTP + 37 L-Tyrosyl-tRNA(Tyr) + 61 L-Alanyl-tRNA(Ala) + 34 L-Arginyl-tRNA(Arg) + 28 L-Asparaginyl-tRNA(Asn) + 9 L-Cysteinyl-tRNA(Cys) + 28 L-Glutaminyl-tRNA(Gln) + 58 Glycyl-tRNA(Gly) + 19 L-Histidyl-tRNA(His) + 39 L-Isoleucyl-tRNA(Ile) + 57 L-Leucyl-tRNA(Leu) + 41 L-Lysine-tRNA (Lys) + 13 L-Methionyl-tRNA (Met) + 30 L-Phenylalanyl-tRNA(Phe) + 36 L-Prolyl-tRNA(Pro) + 39 L-Seryl-tRNA(Ser) + 37 L-Threonyl-tRNA(Thr) + 9 L-Tryptophanyl-tRNA(Trp) + 52 L-Valyl-tRNA(Val) + 36 L-Aspartyl-tRNA(Asp) + 45 L-Glutamyl-tRNA(Glu) → 2834 H+ + 2834 Phosphate + 1417 ADP + 1417 GDP + 37 tRNA(Tyr) + 61 tRNA(Ala) + 34 tRNA(Arg) + 28 tRNA(Asn) + 9 tRNA(Cys) + 28 tRNA(Gln) + 58 tRNA(Gly) + 19 tRNA(His) + 39 tRNA(Ile) + 57 tRNA(Leu) + 41 tRNA(Lys) + 13 tRNA(Met) + 30 tRNA(Phe) + 36 tRNA(Pro) + 39 tRNA(Ser) + 37 tRNA(Thr) + 9 tRNA(Trp) + 52 tRNA(Val) + 36 tRNA(Asp) + 45 tRNA (Glu) + PAS_chr3_0832_peptide | cytoplasm | - | - | -
r_PAS_chr3_0834_peptide_translation | 2834 H2O + 1417 ATP + 1417 GTP + 37 L-Tyrosyl-tRNA(Tyr) + 67 L-Alanyl-tRNA(Ala) + 32 L-Arginyl-tRNA(Arg) + 31 L-Asparaginyl-tRNA(Asn) + 9 L-Cysteinyl-tRNA(Cys) + 28 L-Glutaminyl-tRNA(Gln) + 59 Glycyl-tRNA(Gly) + 18 L-Histidyl-tRNA(His) + 37 L-Isoleucyl-tRNA(Ile) + 59 L-Leucyl-tRNA(Leu) + 40 L-Lysine-tRNA (Lys) + 12 L-Methionyl-tRNA (Met) + 31 L-Phenylalanyl-tRNA(Phe) + 35 L-Prolyl-tRNA(Pro) + 39 L-Seryl-tRNA(Ser) + 32 L-Threonyl-tRNA(Thr) + 9 L-Tryptophanyl-tRNA(Trp) + 51 L-Valyl-tRNA(Val) + 33 L-Aspartyl-tRNA(Asp) + 49 L-Glutamyl-tRNA(Glu) → 2834 H+ + 2834 Phosphate + 1417 ADP + 1417 GDP + 37 tRNA(Tyr) + 67 tRNA(Ala) + 32 tRNA(Arg) + 31 tRNA(Asn) + 9 tRNA(Cys) + 28 tRNA(Gln) + 59 tRNA(Gly) + 18 tRNA(His) + 37 tRNA(Ile) + 59 tRNA(Leu) + 40 tRNA(Lys) + 12 tRNA(Met) + 31 tRNA(Phe) + 35 tRNA(Pro) + 39 tRNA(Ser) + 32 tRNA(Thr) + 9 tRNA(Trp) + 51 tRNA(Val) + 33 tRNA(Asp) + 49 tRNA (Glu) + PAS_chr3_0834_peptide | cytoplasm | - | - | -
r_PAS_chr3_0841_peptide_translation | 2438 H2O + 1219 ATP + 1219 GTP + 15 L-Tyrosyl-tRNA(Tyr) + 57 L-Alanyl-tRNA(Ala) + 13 L-Arginyl-tRNA(Arg) + 21 L-Asparaginyl-tRNA(Asn) + 2 L-Cysteinyl-tRNA(Cys) + 14 L-Glutaminyl-tRNA(Gln) + 54 Glycyl-tRNA(Gly) + 14 L-Histidyl-tRNA(His) + 40 L-Isoleucyl-tRNA(Ile) + 70 L-Leucyl-tRNA(Leu) + 55 L-Lysine-tRNA (Lys) + 4 L-Methionyl-tRNA (Met) + 21 L-Phenylalanyl-tRNA(Phe) + 16 L-Prolyl-tRNA(Pro) + 49 L-Seryl-tRNA(Ser) + 36 L-Threonyl-tRNA(Thr) + 3 L-Tryptophanyl-tRNA(Trp) + 39 L-Valyl-tRNA(Val) + 43 L-Aspartyl-tRNA(Asp) + 43 L-Glutamyl-tRNA(Glu) → 2438 H+ + 2438 Phosphate + 1219 ADP + 1219 GDP + 15 tRNA(Tyr) + 57 tRNA(Ala) + 13 tRNA(Arg) + 21 tRNA(Asn) + 2 tRNA(Cys) + 14 tRNA(Gln) + 54 tRNA(Gly) + 14 tRNA(His) + 40 tRNA(Ile) + 70 tRNA(Leu) + 55 tRNA(Lys) + 4 tRNA(Met) + 21 tRNA(Phe) + 16 tRNA(Pro) + 49 tRNA(Ser) + 36 tRNA(Thr) + 3 tRNA(Trp) + 39 tRNA(Val) + 43 tRNA(Asp) + 43 tRNA (Glu) + PAS_chr3_0841_peptide | cytoplasm | - | - | -
r_PAS_chr3_0842_peptide_translation | 2218 H2O + 1109 ATP + 1109 GTP + 23 L-Tyrosyl-tRNA(Tyr) + 46 L-Alanyl-tRNA(Ala) + 13 L-Arginyl-tRNA(Arg) + 24 L-Asparaginyl-tRNA(Asn) + 9 L-Cysteinyl-tRNA(Cys) + 16 L-Glutaminyl-tRNA(Gln) + 32 Glycyl-tRNA(Gly) + 19 L-Histidyl-tRNA(His) + 45 L-Isoleucyl-tRNA(Ile) + 53 L-Leucyl-tRNA(Leu) + 39 L-Lysine-tRNA (Lys) + 8 L-Methionyl-tRNA (Met) + 23 L-Phenylalanyl-tRNA(Phe) + 23 L-Prolyl-tRNA(Pro) + 39 L-Seryl-tRNA(Ser) + 32 L-Threonyl-tRNA(Thr) + 6 L-Tryptophanyl-tRNA(Trp) + 35 L-Valyl-tRNA(Val) + 34 L-Aspartyl-tRNA(Asp) + 35 L-Glutamyl-tRNA(Glu) → 2218 H+ + 2218 Phosphate + 1109 ADP + 1109 GDP + 23 tRNA(Tyr) + 46 tRNA(Ala) + 13 tRNA(Arg) + 24 tRNA(Asn) + 9 tRNA(Cys) + 16 tRNA(Gln) + 32 tRNA(Gly) + 19 tRNA(His) + 45 tRNA(Ile) + 53 tRNA(Leu) + 39 tRNA(Lys) + 8 tRNA(Met) + 23 tRNA(Phe) + 23 tRNA(Pro) + 39 tRNA(Ser) + 32 tRNA(Thr) + 6 tRNA(Trp) + 35 tRNA(Val) + 34 tRNA(Asp) + 35 tRNA (Glu) + PAS_chr3_0842_peptide | cytoplasm | - | - | -
r_PAS_chr3_0843_peptide_translation | 2246 H2O + 1123 ATP + 1123 GTP + 17 L-Tyrosyl-tRNA(Tyr) + 56 L-Alanyl-tRNA(Ala) + 24 L-Arginyl-tRNA(Arg) + 29 L-Asparaginyl-tRNA(Asn) + 5 L-Cysteinyl-tRNA(Cys) + 17 L-Glutaminyl-tRNA(Gln) + 49 Glycyl-tRNA(Gly) + 12 L-Histidyl-tRNA(His) + 40 L-Isoleucyl-tRNA(Ile) + 36 L-Leucyl-tRNA(Leu) + 30 L-Lysine-tRNA (Lys) + 12 L-Methionyl-tRNA (Met) + 20 L-Phenylalanyl-tRNA(Phe) + 21 L-Prolyl-tRNA(Pro) + 29 L-Seryl-tRNA(Ser) + 42 L-Threonyl-tRNA(Thr) + L-Tryptophanyl-tRNA(Trp) + 54 L-Valyl-tRNA(Val) + 33 L-Aspartyl-tRNA(Asp) + 34 L-Glutamyl-tRNA(Glu) → 2246 H+ + 2246 Phosphate + 1123 ADP + 1123 GDP + 17 tRNA(Tyr) + 56 tRNA(Ala) + 24 tRNA(Arg) + 29 tRNA(Asn) + 5 tRNA(Cys) + 17 tRNA(Gln) + 49 tRNA(Gly) + 12 tRNA(His) + 40 tRNA(Ile) + 36 tRNA(Leu) + 30 tRNA(Lys) + 12 tRNA(Met) + 20 tRNA(Phe) + 21 tRNA(Pro) + 29 tRNA(Ser) + 42 tRNA(Thr) + tRNA(Trp) + 54 tRNA(Val) + 33 tRNA(Asp) + 34 tRNA (Glu) + PAS_chr3_0843_peptide | cytoplasm | - | - | -
r_PAS_chr3_0845_peptide_translation | 1606 H2O + 803 ATP + 803 GTP + 12 L-Tyrosyl-tRNA(Tyr) + 20 L-Alanyl-tRNA(Ala) + 27 L-Arginyl-tRNA(Arg) + 17 L-Asparaginyl-tRNA(Asn) + 6 L-Cysteinyl-tRNA(Cys) + 12 L-Glutaminyl-tRNA(Gln) + 23 Glycyl-tRNA(Gly) + 8 L-Histidyl-tRNA(His) + 21 L-Isoleucyl-tRNA(Ile) + 32 L-Leucyl-tRNA(Leu) + 30 L-Lysine-tRNA (Lys) + 9 L-Methionyl-tRNA (Met) + 25 L-Phenylalanyl-tRNA(Phe) + 31 L-Prolyl-tRNA(Pro) + 28 L-Seryl-tRNA(Ser) + 10 L-Threonyl-tRNA(Thr) + 10 L-Tryptophanyl-tRNA(Trp) + 29 L-Valyl-tRNA(Val) + 26 L-Aspartyl-tRNA(Asp) + 25 L-Glutamyl-tRNA(Glu) → 1606 H+ + 1606 Phosphate + 803 ADP + 803 GDP + 12 tRNA(Tyr) + 20 tRNA(Ala) + 27 tRNA(Arg) + 17 tRNA(Asn) + 6 tRNA(Cys) + 12 tRNA(Gln) + 23 tRNA(Gly) + 8 tRNA(His) + 21 tRNA(Ile) + 32 tRNA(Leu) + 30 tRNA(Lys) + 9 tRNA(Met) + 25 tRNA(Phe) + 31 tRNA(Pro) + 28 tRNA(Ser) + 10 tRNA(Thr) + 10 tRNA(Trp) + 29 tRNA(Val) + 26 tRNA(Asp) + 25 tRNA (Glu) + PAS_chr3_0845_peptide | cytoplasm | - | - | -
r_PAS_chr3_0859_peptide_translation | 854 H2O + 427 ATP + 427 GTP + 13 L-Tyrosyl-tRNA(Tyr) + 18 L-Alanyl-tRNA(Ala) + 8 L-Arginyl-tRNA(Arg) + 10 L-Asparaginyl-tRNA(Asn) + 2 L-Cysteinyl-tRNA(Cys) + 6 L-Glutaminyl-tRNA(Gln) + 13 Glycyl-tRNA(Gly) + L-Histidyl-tRNA(His) + 11 L-Isoleucyl-tRNA(Ile) + 30 L-Leucyl-tRNA(Leu) + 16 L-Lysine-tRNA (Lys) + 6 L-Methionyl-tRNA (Met) + 18 L-Phenylalanyl-tRNA(Phe) + 7 L-Prolyl-tRNA(Pro) + 13 L-Seryl-tRNA(Ser) + 11 L-Threonyl-tRNA(Thr) + 2 L-Tryptophanyl-tRNA(Trp) + 10 L-Valyl-tRNA(Val) + 9 L-Aspartyl-tRNA(Asp) + 9 L-Glutamyl-tRNA(Glu) → 854 H+ + 854 Phosphate + 427 ADP + 427 GDP + 13 tRNA(Tyr) + 18 tRNA(Ala) + 8 tRNA(Arg) + 10 tRNA(Asn) + 2 tRNA(Cys) + 6 tRNA(Gln) + 13 tRNA(Gly) + tRNA(His) + 11 tRNA(Ile) + 30 tRNA(Leu) + 16 tRNA(Lys) + 6 tRNA(Met) + 18 tRNA(Phe) + 7 tRNA(Pro) + 13 tRNA(Ser) + 11 tRNA(Thr) + 2 tRNA(Trp) + 10 tRNA(Val) + 9 tRNA(Asp) + 9 tRNA (Glu) + PAS_chr3_0859_peptide | cytoplasm | - | - | -
r_PAS_chr3_0867_peptide_translation | 1202 H2O + 601 ATP + 601 GTP + 18 L-Tyrosyl-tRNA(Tyr) + 18 L-Alanyl-tRNA(Ala) + 3 L-Arginyl-tRNA(Arg) + 16 L-Asparaginyl-tRNA(Asn) + 2 L-Cysteinyl-tRNA(Cys) + 10 L-Glutaminyl-tRNA(Gln) + 25 Glycyl-tRNA(Gly) + 9 L-Histidyl-tRNA(His) + 12 L-Isoleucyl-tRNA(Ile) + 26 L-Leucyl-tRNA(Leu) + 24 L-Lysine-tRNA (Lys) + 5 L-Methionyl-tRNA (Met) + 21 L-Phenylalanyl-tRNA(Phe) + 15 L-Prolyl-tRNA(Pro) + 31 L-Seryl-tRNA(Ser) + 16 L-Threonyl-tRNA(Thr) + 4 L-Tryptophanyl-tRNA(Trp) + 15 L-Valyl-tRNA(Val) + 19 L-Aspartyl-tRNA(Asp) + 11 L-Glutamyl-tRNA(Glu) → 1202 H+ + 1202 Phosphate + 601 ADP + 601 GDP + 18 tRNA(Tyr) + 18 tRNA(Ala) + 3 tRNA(Arg) + 16 tRNA(Asn) + 2 tRNA(Cys) + 10 tRNA(Gln) + 25 tRNA(Gly) + 9 tRNA(His) + 12 tRNA(Ile) + 26 tRNA(Leu) + 24 tRNA(Lys) + 5 tRNA(Met) + 21 tRNA(Phe) + 15 tRNA(Pro) + 31 tRNA(Ser) + 16 tRNA(Thr) + 4 tRNA(Trp) + 15 tRNA(Val) + 19 tRNA(Asp) + 11 tRNA (Glu) + PAS_chr3_0867_peptide | cytoplasm | - | - | -
r_PAS_chr3_0868_peptide_translation | 1418 H2O + 709 ATP + 709 GTP + 14 L-Tyrosyl-tRNA(Tyr) + 23 L-Alanyl-tRNA(Ala) + 11 L-Arginyl-tRNA(Arg) + 20 L-Asparaginyl-tRNA(Asn) + 2 L-Cysteinyl-tRNA(Cys) + 11 L-Glutaminyl-tRNA(Gln) + 36 Glycyl-tRNA(Gly) + 6 L-Histidyl-tRNA(His) + 23 L-Isoleucyl-tRNA(Ile) + 41 L-Leucyl-tRNA(Leu) + 24 L-Lysine-tRNA (Lys) + 8 L-Methionyl-tRNA (Met) + 11 L-Phenylalanyl-tRNA(Phe) + 11 L-Prolyl-tRNA(Pro) + 28 L-Seryl-tRNA(Ser) + 22 L-Threonyl-tRNA(Thr) + 2 L-Tryptophanyl-tRNA(Trp) + 23 L-Valyl-tRNA(Val) + 17 L-Aspartyl-tRNA(Asp) + 21 L-Glutamyl-tRNA(Glu) → 1418 H+ + 1418 Phosphate + 709 ADP + 709 GDP + 14 tRNA(Tyr) + 23 tRNA(Ala) + 11 tRNA(Arg) + 20 tRNA(Asn) + 2 tRNA(Cys) + 11 tRNA(Gln) + 36 tRNA(Gly) + 6 tRNA(His) + 23 tRNA(Ile) + 41 tRNA(Leu) + 24 tRNA(Lys) + 8 tRNA(Met) + 11 tRNA(Phe) + 11 tRNA(Pro) + 28 tRNA(Ser) + 22 tRNA(Thr) + 2 tRNA(Trp) + 23 tRNA(Val) + 17 tRNA(Asp) + 21 tRNA (Glu) + PAS_chr3_0868_peptide | cytoplasm | - | - | -
r_PAS_chr3_0870_peptide_translation | 1462 H2O + 731 ATP + 731 GTP + 11 L-Tyrosyl-tRNA(Tyr) + 22 L-Alanyl-tRNA(Ala) + 11 L-Arginyl-tRNA(Arg) + 18 L-Asparaginyl-tRNA(Asn) + 5 L-Cysteinyl-tRNA(Cys) + 5 L-Glutaminyl-tRNA(Gln) + 28 Glycyl-tRNA(Gly) + 6 L-Histidyl-tRNA(His) + 30 L-Isoleucyl-tRNA(Ile) + 31 L-Leucyl-tRNA(Leu) + 29 L-Lysine-tRNA (Lys) + 7 L-Methionyl-tRNA (Met) + 11 L-Phenylalanyl-tRNA(Phe) + 23 L-Prolyl-tRNA(Pro) + 20 L-Seryl-tRNA(Ser) + 19 L-Threonyl-tRNA(Thr) + 4 L-Tryptophanyl-tRNA(Trp) + 41 L-Valyl-tRNA(Val) + 19 L-Aspartyl-tRNA(Asp) + 25 L-Glutamyl-tRNA(Glu) → 1462 H+ + 1462 Phosphate + 731 ADP + 731 GDP + 11 tRNA(Tyr) + 22 tRNA(Ala) + 11 tRNA(Arg) + 18 tRNA(Asn) + 5 tRNA(Cys) + 5 tRNA(Gln) + 28 tRNA(Gly) + 6 tRNA(His) + 30 tRNA(Ile) + 31 tRNA(Leu) + 29 tRNA(Lys) + 7 tRNA(Met) + 11 tRNA(Phe) + 23 tRNA(Pro) + 20 tRNA(Ser) + 19 tRNA(Thr) + 4 tRNA(Trp) + 41 tRNA(Val) + 19 tRNA(Asp) + 25 tRNA (Glu) + PAS_chr3_0870_peptide | cytoplasm | - | - | -